Cardiolipin Biosynthesis CL(18:0/22:6(4Z,7Z,10Z,13Z,16Z,19Z)/14:0/18:2(9Z,12Z)) (SMP0213629, PW215322)

Organism: Homo sapiens
Category: Metabolite Pathway / Metabolic

Description:
Cardiolipin (CL) is an important component of the inner mitochondrial membrane where it constitutes about 20% of the total lipid composition. It is essential for the optimal function of numerous enzymes that are involved in mitochondrial energy metabolism (Wikipedia). Cardiolipin biosynthesis occurs mainly in the mitochondria, but there also exists an alternative synthesis route for CDP-diacylglycerol that takes place in the endoplasmic reticulum. This second route may supplement this pathway. All membrane-localized enzymes are coloured dark green in the image. First, dihydroxyacetone phosphate (or glycerone phosphate) from glycolysis is used by the cytosolic enzyme glycerol-3-phosphate dehydrogenase [NAD(+)] to synthesize sn-glycerol 3-phosphate. Second, the mitochondrial outer membrane enzyme glycerol-3-phosphate acyltransferase esterifies an acyl-group to the sn-1 position of sn-glycerol 3-phosphate to form 1-acyl-sn-glycerol 3-phosphate (lysophosphatidic acid or LPA). Third, the enzyme 1-acyl-sn-glycerol-3-phosphate acyltransferase converts LPA into phosphatidic acid (PA or 1,2-diacyl-sn-glycerol 3-phosphate) by esterifying an acyl-group to the sn-2 position of the glycerol backbone. PA is then transferred to the inner mitochondrial membrane to continue cardiolipin synthesis. Fourth, magnesium-dependent phosphatidate cytidylyltransferase catalyzes the conversion of PA into CDP-diacylglycerol. Fifth, CDP-diacylglycerol--glycerol-3-phosphate 3-phosphatidyltransferase synthesizes phosphatidylglycerophosphate (PGP). Sixth, phosphatidylglycerophosphatase and protein-tyrosine phosphatase dephosphorylates PGP to form phosphatidylglycerol (PG). Last, cardiolipin synthase catalyzes the synthesis of cardiolipin by transferring a phosphatidyl group from a second CDP-diacylglycerol to PG. It requires a divalent metal cation cofactor.

Reactions among these elements:
1. Dihydroxyacetone phosphate + NADH => Glycerol 3-phosphate + NAD; enzyme: Glycerol-3-phosphate dehydrogenase [NAD(+)], cytoplasmic (GPD1)
2. LysoPA(18:0/0:0) + Docosahexaenoyl-CoA => PA(18:0/22:6(4Z,7Z,10Z,13Z,16Z,19Z)) + Coenzyme A; enzyme: 1-Acyl-sn-glycerol-3-phosphate acyltransferase epsilon (AGPAT5)
3. Cytidine triphosphate + PA(18:0/22:6(4Z,7Z,10Z,13Z,16Z,19Z)) => Pyrophosphate + CDP-DG(18:0/22:6(4Z,7Z,10Z,13Z,16Z,19Z)); enzyme: Phosphatidate cytidylyltransferase 2 (CDS2)
4. CDP-DG(18:0/22:6(4Z,7Z,10Z,13Z,16Z,19Z)) + Glycerol 3-phosphate => PGP(18:0/22:6(4Z,7Z,10Z,13Z,16Z,19Z)) + Cytidine monophosphate; enzyme: CDP-diacylglycerol--glycerol-3-phosphate 3-phosphatidyltransferase, mitochondrial (PGS1)

Proteins:
Glycerol-3-phosphate dehydrogenase [NAD(+)], cytoplasmic (GPD1, P21695); 1-Acyl-sn-glycerol-3-phosphate acyltransferase epsilon (AGPAT5, Q9NUQ2); Phosphatidate cytidylyltransferase 2 (CDS2, O95674); CDP-diacylglycerol--glycerol-3-phosphate 3-phosphatidyltransferase, mitochondrial (PGS1, Q32NB8); Phosphatidylglycerophosphatase and protein-tyrosine phosphatase 1 (PTPMT1, Q8WUK0); Cardiolipin synthase (CRLS1, Q9UJA2); Glycerol-3-phosphate acyltransferase

Genes in the diagram:
GPAM

Metabolites:
CDP-DG(14:0/18:2(9Z,12Z)); CDP-DG(18:0/22:6(4Z,7Z,10Z,13Z,16Z,19Z)); Coenzyme A; Cytidine monophosphate; Cytidine triphosphate; Dihydroxyacetone phosphate; Docosahexaenoyl-CoA; Glycerol 3-phosphate; Heptadecanoyl-CoA; Hydrogen Ion; LysoPA(18:0/0:0); NAD; NADH; PA(18:0/22:6(4Z,7Z,10Z,13Z,16Z,19Z)); PG(16:0/16:0); PGP(18:0/22:6(4Z,7Z,10Z,13Z,16Z,19Z)); Phosphate; Pyrophosphate; Water

References:
PMID 16678169, PMID 21173190, PMID 22409430, PMID 18238778, PMID 24549054, PMID 7772607, PMID 14702039, PMID 17974005